Pathway: Vancomycin resistance - Vibrio vulnificus CMCP6
KEGG pathway vvu01502
Organism: Vibrio vulnificus CMCP6 (Prokaryotes > Bacteria > other Gammaproteobacteria > Vibrio)
Projected from a reference pathway through KEGG orthologs, so not all of it need apply to this organism.
Class: Human Diseases > Drug resistance: antimicrobial

Vancomycin (VCM) is a glycopeptide antibiotic agent that inhibits the synthesis of peptidolgycan in the production of bacterial cell walls. It is active in most Gram-positive bacteria and acts by binding to the D-Ala-D-Ala C-terminus of pentapeptide, thus blocking the addition of subunits to the peptidoglycan backbone. The resistance to VCM was first described among enterococci in the late 1980s in Europe. Subsequently, vancomycin-resistant enteococci (VRE) have been observed in many countries. The genes encoding resistance are carried on plasmids that can tranfer themselves from cell to cell and on tranponsons that can jump from plamids to the chromosome. Up to now, at least six resistance operon types are characterized, namely VanA, VanB, VanC, VanD, VanE and VanG. The VanA and VanB operons are detected on plasmids or in the chromosome, whereas the rest are found in the chromosome. In addition, Streptomyces, which is non-pathogenic, non-glycopeptide-producing actinomycete, also shows high-level resistance to VCM. In Streptomyces, novel genes (vanK and vanJ) are characterized with no counterparts found in the resistance clusters of pathogenic bacteria. The expression of vancomycin resistance pathway is induced by the VanS-VanR two component system, and D-Ala-D-Lac or D-Ala-D-Ser dipsipeptides are formed in place of D-Ala-D-Ala dipeptide. Thus, VCM cannot bind to pentadepsipeptide[D-Lac] or pentadepsipeptide[D-Ser]. The D-Ala-D-Lac variation shows high levels of resistance to VCM, especially in VanA type, wheras the D-Ala-D-Ser variation shows low levels of resistance. The modified pepidoglycan can interact with cross-linking enzymes (PBPs), thus cell wall is successfully formed.

Genes
* VV2_0280: D-alanine--D-alanine ligase [K01921; EC 6.3.2.4]
* alr (VV1_1393): alanine racemase [K01775; EC 5.1.1.1]
* VV1_0582: UDP-N-acetylmuramoylalanyl-D-glutamyl-2,6-diaminopimelate--D-alanyl-D-alanyl ligase [K01929; EC 6.3.2.10]
* mraY (VV1_0581): phospho-N-acetylmuramoyl-pentapeptide-transferase [K01000; EC 2.7.8.13]
* murG (VV1_0578): undecaprenyldiphospho-muramoylpentapeptide beta-N-acetylglucosaminyltransferase [K02563; EC 2.4.1.227]
